Polyprenyl Metabolism in an organism or community that the file does not name
Subsystem of SRR9275565.asm1 (Gibbons-Lab/2021_microbiome_course_data), a genome-scale metabolic model of an organism or community that the file does not name. It holds 8 reactions and 4 genes.
The model file names no subsystems; reactions are grouped by the subsystem or pathway that their identifiers have in BiGG, VMH, KEGG or MetaCyc, so a group may be only a fragment of its pathway.

1. HMEDS
   2-C-methyl-D-erythritol 2,4-cyclodiphosphate + 2 Reduced ferredoxin => 2 Oxidized ferredoxin + H2O + Hmbpp c  (cytosol)
   Genes: k141_1147_146

2. HMEDR
   2 H+ + Hmbpp c + NADH => H2O + Isopentenyl diphosphate + NAD+  (cytosol)
   Genes: k141_894_80

3. DCPDPS
   Farnesyl diphosphate + 7 Isopentenyl diphosphate => (E,E,E,E,E,E,E,Z,Z) Decaprenyl diphosphate + 7 Diphosphate  (cytosol)
   MetaNetX MNXR97190

4. UDPDPS2
   (E,E,E,E,E,E,E,Z,Z) Decaprenyl diphosphate + Isopentenyl diphosphate + H+ => Diphosphate + Undecaprenyl diphosphate  (cytosol)
   Genes: k141_350_37
   MetaNetX MNXR105053

5. Decaprenyl synthase (DPPS), EC 2.5.1.91
   Farnesyl diphosphate + 7 Isopentenyl diphosphate => All trans Decaprenyl diphosphate + 7 Diphosphate  (cytosol)
   Genes: k141_350_37 or k141_676_198
   Rhea 27802, 27803; KEGG R09249; MetaNetX MNXR97778

6. Undecaprenyl-diphosphate synthase (UDPDPS)
   All trans Decaprenyl diphosphate + Isopentenyl diphosphate + H+ => Diphosphate + Undecaprenyl diphosphate  (cytosol)
   Genes: k141_350_37
   MetaNetX MNXR105052

7. IPDPUDCT
   Geranylgeranyl diphosphate + 7 Isopentenyl diphosphate + H+ => 7 Diphosphate + Undecaprenyl diphosphate  (cytosol)
   Genes: k141_350_37

8. 2C-methyl-D-erythritol 2,4 cyclodiphosphate dehydratase (MECDPDH)
   2-C-methyl-D-erythritol 2,4-cyclodiphosphate + H+ => 1-hydroxy-2-methyl-2-(E)-butenyl 4-diphosphate + H2O  (cytosol)
   Genes: k141_1147_146
   MetaNetX MNXR101447

Genes: k141_350_37, k141_676_198, k141_894_80, k141_1147_146